Vitamin B6 metabolism in Odoribacter splanchnicus
Subsystem of 28118.6 (emmamglass/PATHGENN), a genome-scale metabolic model of Odoribacter splanchnicus. It holds 9 reactions and 7 genes.
The model file names no subsystems; reactions are grouped by the subsystem or pathway that their identifiers have in BiGG, VMH, KEGG or MetaCyc, so a group may be only a fragment of its pathway.
The model names genes by KEGG entries, such as ttz:FHG85_01905. These are probably homologs, not this organism's own genes.

1. NAD-dependent threonine 4-phosphate dehydrogenase, EC 1.1.1.262
   4-(Phosphonooxy)-threonine + NAD <-> 2-Amino-3-oxo-4-phosphonooxybutyrate + NADH + H+  (cytosol)
   Genes: ttz:FHG85_01905 or rhj:HZY79_12550

2. rxn05116
   H+ + 2-Amino-3-oxo-4-phosphonooxybutyrate -> 3-Amino-2-oxopropyl phosphate + CO2  (cytosol)
   Genes: ttz:FHG85_01905 or rhj:HZY79_12550

3. O-Phospho-4-hydroxy-L-threonine phospho-lyase (adding water), EC 4.2.3.1
   H2O + 4-(Phosphonooxy)-threonine -> 4-Hydroxy-L-threonine + Phosphate  (cytosol)
   Genes: msj:MSSAC_2709

4. O-Phospho-4-hydroxy-L-threonine:2-oxoglutarate aminotransferase, EC 2.6.1.52
   4-(Phosphonooxy)-threonine + 2-Oxoglutarate <-> 2-Oxo-3-hydroxy-4-phosphobutanoate + L-Glutamate  (cytosol)
   Genes: osp:Odosp_1790

5. 2.7.1.35 (Plastidal), EC 2.7.1.-
   Pyridoxol + ATP <-> Pyridoxine phosphate + ADP + H+  (cytosol)
   Genes: osp:Odosp_3140

6. 2.7.1.35 (Plastidal)
   PM + ATP <-> Pyridoxamine phosphate + ADP + H+  (cytosol)
   Genes: osp:Odosp_3140

7. PYRIDOXINE-4-DEHYDROGENASE-RXN, EC 1.1.1.65
   NADP + Pyridoxol <-> NADPH + H+ + Pyridoxal  (cytosol)
   Genes: bur:Bcep18194_B1236

8. Rxnbwi-11.D, EC 2.7.1.35
   Pyridoxal + ATP <-> Pyridoxal phosphate + ADP + H+  (cytosol)
   Genes: osp:Odosp_3140

9. Pyridoxamine:pyruvate aminotransferase, EC 2.6.1.30
   Pyruvate + PM <-> L-Alanine + Pyridoxal  (cytosol)
   Genes: ldn:H9L06_08540